Pathway: Mismatch repair - Myroides sp. JBRI-B21084
KEGG pathway mcla03430
Organism: Myroides sp. JBRI-B21084 (Prokaryotes > Bacteria > Bacteroidota > Myroides)
Derived from the reference map by orthology, which does not show that the pathway is active here.
Class: Genetic Information Processing > Replication and repair

DNA mismatch repair (MMR) is a highly conserved biological pathway that plays a key role in maintaining genomic stability. MMR corrects DNA mismatches generated during DNA replication, thereby preventing mutations from becoming permanent in dividing cells. MMR also suppresses homologous recombination and was recently shown to play a role in DNA damage signaling. Defects in MMR are associated with genome-wide instability, predisposition to certain types of cancer including HNPCC, resistance to certain chemotherapeutic agents, and abnormalities in meiosis and sterility in mammalian systems. The Escherichia coli MMR pathway has been extensively studied and is well characterized. In E. coli, the mismatch-activated MutS-MutL-ATP complex licenses MutH to incise the nearest unmethylated GATC sequence. UvrD and an exonuclease generate a gap. This gap is filled by pol III and DNA ligase. The GATC sites are then methylated by Dam. Several human MMR proteins have been identified based on their homology to E. coli MMR proteins. These include human homologs of MutS and MutL. Although E. coli MutS and MutL proteins are homodimers, human MutS and MutL homologs are heterodimers. The role of hemimethylated dGATC sites as a signal for strand discrimination is not conserved from E. coli to human. Human MMR is presumed to be nick-directed in vivo, and is thought to discriminate daughter and template strands using a strand-specific nick.

Genes:
- mutS (P3875_04990): DNA mismatch repair protein MutS [K03555]
- P3875_07450: DNA mismatch repair protein MutS [K07456]
- mutL (P3875_06165): DNA mismatch repair endonuclease MutL [K03572]
- P3875_07870: 3'-5' exonuclease [K03657; EC 5.6.2.4]
- recJ (P3875_10385): single-stranded-DNA-specific exonuclease RecJ [K07462; EC 3.1.-.-]
- ssb (P3875_02290): single-stranded DNA-binding protein [K03111]
- ssb (P3875_03485): single-stranded DNA-binding protein [K03111]
- dnaE (P3875_03275): DNA polymerase III subunit alpha [K02337; EC 2.7.7.7]
- dnaN (P3875_05975): DNA polymerase III subunit beta [K02338; EC 2.7.7.7]
- dnaX (P3875_07415): DNA polymerase III subunit gamma/tau [K02343; EC 2.7.7.7]
- holA (P3875_07705): DNA polymerase III subunit delta [K02340; EC 2.7.7.7]
- P3875_09710: DNA polymerase III subunit delta' [K02341; EC 2.7.7.7]
- P3875_05325: 3'-5' exonuclease [K02342; EC 2.7.7.7]
- P3875_08545: exonuclease domain-containing protein [K02342; EC 2.7.7.7]
- ligA (P3875_08165): NAD-dependent DNA ligase LigA [K01972; EC 6.5.1.2]
